Reactions with no subsystem in Escherichia coli (genome 562.61487) (part 2 of 4)
Subsystem of BiGGr 562_61487, a genome-scale metabolic model of Escherichia coli (genome 562.61487). It holds 580 reactions and 252 genes.

- sn-glycerol 3-phosphate(2-) + Octadecanoyl-phosphate (n-C18:0) → 1-stearoyl-sn-glycero-3-phosphate(2-) + hydron + phosphate in the cytosol. Acyl-phosphate:glycerol-3-phosphate acyltransferase (C18:0), encoded by FPCKPFFP_02056.
- hydron + NADPH(4-) + Trans-octadec-2-enoyl-[acyl-carrier protein] → NADP(3-) + Octadecanoyl-ACP (n-C18:0ACP) in the cytosol. Enoyl-[acyl-carrier-protein] reductase (NADPH) (n-C18:0), encoded by FPCKPFFP_00063.
- 3-Oxohexadecanoyl-[acyl-carrier protein] + hydron + NADPH(4-) ⇌ R-3-hydroxypalmitoyl-[acyl-carrier protein] + NADP(3-) in the cytosol. 3-oxoacyl-[acyl-carrier-protein] reductase (n-C16:0), encoded by FPCKPFFP_04847.
- R-3-hydroxypalmitoyl-[acyl-carrier protein] → H2O + Trans-Hexadec-2-enoyl-[acyl-carrier protein] in the cytosol. 3-hydroxyacyl-[acyl-carrier-protein] dehydratase (n-C16:0), encoded by FPCKPFFP_04647 or FPCKPFFP_03804.
- hydron + NADPH(4-) + Trans-Hexadec-2-enoyl-[acyl-carrier protein] → NADP(3-) + Palmitoyl-ACP (n-C16:0ACP) in the cytosol. Enoyl-[acyl-carrier-protein] reductase (NADPH) (n-C16:0), encoded by FPCKPFFP_00063.
- hydron + Malonyl-[acyl-carrier protein] + Palmitoyl-ACP (n-C16:0ACP) → 3-Oxooctadecanoyl-[acyl-carrier protein] + Acyl carrier protein + CO2 in the cytosol. 3-oxoacyl-[acyl-carrier-protein] synthase (n-C18:0), encoded by FPCKPFFP_04849 or FPCKPFFP_01111.
- 3-Oxooctadecanoyl-[acyl-carrier protein] + hydron + NADPH(4-) ⇌ (R)-3-Hydroxyoctadecanoyl-[acyl-carrier protein] + NADP(3-) in the cytosol. 3-oxoacyl-[acyl-carrier-protein] reductase (n-C18:0), encoded by FPCKPFFP_04847.
- (R)-3-Hydroxyoctadecanoyl-[acyl-carrier protein] → H2O + Trans-octadec-2-enoyl-[acyl-carrier protein] in the cytosol. 3-hydroxyacyl-[acyl-carrier-protein] dehydratase (n-C18:0), encoded by FPCKPFFP_04647 or FPCKPFFP_03804.
- 0.000223 (6R)-10-formyltetrahydrofolate(2-) [cytosol] + 2.6e-05 di-mu-sulfido-diiron(2+) [cytosol] + 0.000223 3-(all-trans-octaprenyl)benzene-1,2-diol [cytosol] + 0.00026 tetra-mu3-sulfido-tetrairon(2+) [cytosol] + 0.513689 L-alanine [cytosol] + 0.000223 (S)-S-adenosyl-L-methionine [cytosol] + 0.295792 L-argininium(1+) [cytosol] + 0.241055 L-asparagine [cytosol] + 0.241055 L-aspartate(1-) [cytosol] + 75.5522 ATP(4-) [cytosol] + 2e-06 biotinate [cytosol] + 0.005205 calcium(2+) [cytosol] + 0.005205 chloride [cytosol] + 0.000576 coenzyme A(4-) [cytosol] + 2.5e-05 cobalt(2+) [cytosol] + 0.133508 CTP(4-) [cytosol] + 0.000709 copper(2+) [cytosol] + 0.09158 L-cysteine zwitterion [cytosol] + 0.026166 dATP(4-) [cytosol] + 0.027017 dCTP(4-) [cytosol] + 0.027017 dGTP(4-) [cytosol] + 0.026166 dTTP(4-) [cytosol] + 0.000223 FAD [cytosol] + 0.006715 iron(2+) [cytosol] + 0.007808 iron(3+) [cytosol] + 0.26316 L-glutamine [cytosol] + 0.26316 L-glutamate(1-) [cytosol] + 0.612638 glycine [cytosol] + 0.215096 GTP(4-) [cytosol] + 70.0288 H2O [cytosol] + 0.094738 L-histidine zwitterion [cytosol] + 0.290529 L-isoleucine zwitterion [cytosol] + 0.195193 potassium(1+) [cytosol] + 0.019456 (KDO)2-lipid IVA(6-) [extracellular space] + 0.450531 L-leucine zwitterion [cytosol] + 0.343161 L-lysinium(1+) [cytosol] + 0.153686 L-methionine [cytosol] + 0.008675 magnesium(2+) [cytosol] + 0.000223 (6R)-5,10-methylenetetrahydrofolate(2-) [cytosol] + 0.000691 manganese(2+) [cytosol] + 7e-06 molybdate [cytosol] + 0.013894 Two disacharide linked murein units, pentapeptide crosslinked tetrapeptide (A2pm->D-ala) (middle of chain) [periplasm] + 0.001831 NAD(1-) [cytosol] + 0.000447 NADP(3-) [cytosol] + 0.013013 ammonium [cytosol] + 0.000323 nickel(2+) [cytosol] + 0.063814 1,2-dihexadecanoyl-sn-glycero-3-phosphoethanolamine zwitterion [periplasm] + 0.075214 Phosphatidylethanolamine (dihexadec-9enoyl, n-C16:1) [periplasm] + 0.185265 L-phenylalanine zwitterion [cytosol] + 0.000223 ferroheme b(2-) [cytosol] + 0.221055 L-proline [cytosol] + 0.000223 pyridoxal 5'-phosphate(2-) [cytosol] + 0.000223 riboflavin [cytosol] + 0.215792 L-serine [cytosol] + 0.000223 siroheme(8-) [cytosol] + 0.004338 sulfate [cytosol] + 9.8e-05 succinyl-CoA(5-) [cytosol] + 0.000223 (6S)-5,6,7,8-tetrahydrofolate(2-) [cytosol] + 0.000223 thiamine(1+) diphosphate(3-) [cytosol] + 0.253687 L-threonine zwitterion [cytosol] + 0.056843 L-tryptophan zwitterion [cytosol] + 0.137896 L-tyrosine [cytosol] + 5.5e-05 ditrans,polycis-undecaprenyl diphosphate(3-) [cytosol] + 0.144104 UTP(4-) [cytosol] + 0.423162 L-valine zwitterion [cytosol] + 0.000341 zinc(2+) [cytosol] → 75.3772 ADP(3-) [cytosol] + 75.3772 hydron [cytosol] + 75.3732 phosphate [cytosol] + 0.773903 diphosphate(3-) [cytosol]. Biomass reaction, no gene assigned.
- hydron + Phosphatidylserine (dihexadecanoyl, n-C16:0) → CO2 + 1,2-dihexadecanoyl-sn-glycero-3-phosphoethanolamine zwitterion in the cytosol. Phosphatidylserine decarboxylase (n-C16:0), encoded by FPCKPFFP_03385.
- hydron + Phosphatidylserine (dihexadec-9-enoyl, n-C16:1) → CO2 + Phosphatidylethanolamine (dihexadec-9enoyl, n-C16:1) in the cytosol. Phosphatidylserine decarboxylase (n-C16:1), encoded by FPCKPFFP_03385.
- 2 (S)-S-adenosyl-L-methionine + Phosphatidylethanolamine (dihexadec-9enoyl, n-C16:1) → 2 S-adenosyl-L-homocysteine zwitterion + Cyclopropane phosphatidylethanolamine (dihexadec-9,10-cyclo-anoyl, n-C16:0 cyclo) + 2 hydron in the cytosol. Cyclopropane fatty acid synthase (Phosphatidylethanolamine, n-C16:0), encoded by FPCKPFFP_00437.
- Ecoli_panGEMs__C00821 + (S)-S-adenosyl-L-methionine ⇌ Ecoli_panGEMs__C03391 + S-adenosyl-L-homocysteine zwitterion in the cytosol. S-adenosyl-L-methionine:adenine in DNA N6-methyltransferase, encoded by FPCKPFFP_03569.
- hydron + Phosphatidylserine (dioctadecanoyl, n-C18:0) → CO2 + 1,2-distearoylphosphatidylethanolamine zwitterion in the cytosol. Phosphatidylserine decarboxylase (n-C18:0), encoded by FPCKPFFP_03385.
- FAD + hydron + NADPH(4-) → FADH2(2-) + NADP(3-) in the cytosol. FAD reductase, encoded by FPCKPFFP_01499 and FPCKPFFP_01498.
- FADH2(2-) + 2 Fe-enterobactin → 2 enterobactin + FAD + 2 iron(2+) + 2 hydron in the cytosol. Fe-enterobactin reduction (Fe(III)-unloading), no gene assigned.
- ATP(4-) + FADH2(2-) + 2 iron(2+) + H2O + SufBCD scaffold complex + 2 SufSE with bound sulfur → ADP(3-) + FAD + 7 hydron + phosphate + SufBCD with bound [2Fe-2S] cluster + 2 SufSE sulfur acceptor complex in the cytosol. SUF [2Fe-2S] Synthesis, encoded by FPCKPFFP_00456 and FPCKPFFP_00459 and FPCKPFFP_00457 and FPCKPFFP_00458 and FPCKPFFP_00455.
- 4 hydron + SufBCD with bound [2Fe-2S] cluster → di-mu-sulfido-diiron(2+) + SufBCD scaffold complex in the cytosol. SUF [2Fe-2S] Transfer, encoded by FPCKPFFP_00458 and FPCKPFFP_00457 and FPCKPFFP_00460 and FPCKPFFP_00459.
- di-mu-sulfido-diiron(2+) + (S)-S-adenosyl-L-methionine + (4R,5S)-dethiobiotin(1-) → [2Fe-1S] desulfurated iron-sulfur cluster + biotinate + 5'-deoxyadenosine + hydron + L-methionine in the cytosol. Biotin synthase, encoded by FPCKPFFP_04474.
- [2Fe-1S] desulfurated iron-sulfur cluster + ATP(4-) + H2O + SufBCD scaffold complex + SufSE with bound sulfur → ADP(3-) + 5 hydron + phosphate + SufBCD with bound [2Fe-2S] cluster + SufSE sulfur acceptor complex in the cytosol. SUF [2Fe-2S] regeneration, encoded by FPCKPFFP_00456 and FPCKPFFP_00455 and FPCKPFFP_00458 and FPCKPFFP_00457 and FPCKPFFP_00459.
- ATP(4-) + FADH2(2-) + 2 iron(2+) + H2O + SufBCD with bound [2Fe-2S] cluster + 2 SufSE with bound sulfur → ADP(3-) + FAD + 7 hydron + phosphate + SufBCD with two bound [2Fe-2S] clusters + 2 SufSE sulfur acceptor complex in the cytosol. SUF [2Fe-2S] Synthesis II, encoded by FPCKPFFP_00456 and FPCKPFFP_00459 and FPCKPFFP_00457 and FPCKPFFP_00458 and FPCKPFFP_00455.
- FADH2(2-) + 2 hydron + SufBCD with two bound [2Fe-2S] clusters → FAD + SufBCD with bound [4Fe-4S] cluster in the cytosol. SUF [4Fe-4S] Reduction, encoded by FPCKPFFP_00458 and FPCKPFFP_00457 and FPCKPFFP_00459.
- 4 hydron + SufBCD with bound [4Fe-4S] cluster → tetra-mu3-sulfido-tetrairon(2+) + SufBCD scaffold complex in the cytosol. SUF [4Fe-4S] Transfer, encoded by FPCKPFFP_00458 and FPCKPFFP_00457 and FPCKPFFP_00460 and FPCKPFFP_00459.
- tetra-mu3-sulfido-tetrairon(2+) + 2 (S)-S-adenosyl-L-methionine + hydron + NAD(1-) + Octanoate (protein bound) → di-mu-sulfido-diiron(2+) + 2 5'-deoxyadenosine + 2 iron(2+) + Lipoate (protein bound) + 2 L-methionine + NADH(2-) in the cytosol. Lipoate synthase, encoded by FPCKPFFP_04325.
- FADH2(2-) + 2 iron(2+) + 2 IscS with bound sulfur + IscU scaffold protein → FAD + 6 hydron + 2 IscS sulfur acceptor protein + IscU with bound [2Fe-2S] cluster in the cytosol. ISC [2Fe-2S] Synthesis, encoded by FPCKPFFP_01291 and FPCKPFFP_01290.
- L-cysteine zwitterion + IscS sulfur acceptor protein → L-alanine + IscS with bound sulfur in the cytosol. ISC Cysteine desulfuration, encoded by FPCKPFFP_01291.
- IscS with bound sulfur + MoaD Protein with bound AMP + NADH(2-) → adenosine 5'-monophosphate(2-) + IscS sulfur acceptor protein + MoaD Protein with thiocarboxylate + NAD(1-) in the cytosol. MoaD sulfuration (nadh, assumed), encoded by FPCKPFFP_04483 and FPCKPFFP_01291.
- Cyclic pyranopterin monophosphate + copper(2+) + 2 MoaD Protein with thiocarboxylate → 5 hydron + 2 MoaD Protein with carboxylate + Molybdopterin in the cytosol. Molybdopterin synthase, encoded by FPCKPFFP_04484 and FPCKPFFP_04483.
- ATP(4-) + hydron + MoaD Protein with carboxylate → MoaD Protein with bound AMP + diphosphate(3-) in the cytosol. Molybdopterin synthase sulfurylase, encoded by FPCKPFFP_04525.
- ATP(4-) + hydron + Molybdopterin → Adenylated molybdopterin + diphosphate(3-) in the cytosol. Molybdopterin adenylyltransferase, encoded by FPCKPFFP_03641.
- Molybdenum cofactor + Adenylated molybdopterin → adenosine 5'-monophosphate(2-) + Bis-molybdenum cofactor + copper(2+) in the cytosol. Bis-molybdenum cofactor synthase, encoded by FPCKPFFP_04526.
- Bis-molybdenum cofactor + GTP(4-) + hydron → Bis-molybdopterin mono-guanine dinucleotide + diphosphate(3-) in the cytosol. Bis-molybdopterin guanine dinucleotide synthase (single GDP), encoded by FPCKPFFP_02877 or (FPCKPFFP_02877 and FPCKPFFP_02876).
- Bis-molybdopterin mono-guanine dinucleotide + GTP(4-) + hydron → Bis-molybdopterin guanine dinucleotide + diphosphate(3-) in the cytosol. Bis-molybdopterin guanine dinucleotide synthase, encoded by (FPCKPFFP_02877 and FPCKPFFP_02876) or FPCKPFFP_02877.
- Adenylated molybdopterin + Tungsten binding cofactor → adenosine 5'-monophosphate(2-) + Tungsten bispterin cofactor + copper(2+) in the cytosol. Tungsten bispterin cofactor synthase, encoded by FPCKPFFP_04526.
- Tungsten bispterin cofactor + GTP(4-) + hydron → Tungsten bispterin cofactor mono-guanine dinucleotide + diphosphate(3-) in the cytosol. Tungsten bispterin guanine dinucleotide synthase (single GDP), encoded by (FPCKPFFP_02877 and FPCKPFFP_02876) or FPCKPFFP_02877.
- Tungsten bispterin cofactor mono-guanine dinucleotide + GTP(4-) + hydron → Tungsten bispterin cofactor guanine dinucleotide + diphosphate(3-) in the cytosol. Tungsten bispterin guanine dinucleotide synthase, encoded by (FPCKPFFP_02877 and FPCKPFFP_02876) or FPCKPFFP_02877.
- 2 hydron + Adenylated molybdopterin + tungstate → adenosine 5'-monophosphate(2-) + copper(2+) + H2O + Tungsten binding cofactor in the cytosol. Tungsten pterin cofactor synthase, encoded by FPCKPFFP_04526.
- 2 hydron + molybdate + Adenylated molybdopterin → adenosine 5'-monophosphate(2-) + copper(2+) + H2O + Molybdenum cofactor in the cytosol. Molybdenum cofactor synthase, encoded by FPCKPFFP_04526.
- GTP(4-) + hydron + Molybdenum cofactor → Molybdopterin guanine dinucleotide + diphosphate(3-) in the cytosol. Molybdopterin guanine dinucleotide synthase, encoded by (FPCKPFFP_02877 and FPCKPFFP_02876) or FPCKPFFP_02877.
- CTP(4-) + hydron + Molybdenum cofactor → Molybdopterin cytosine dinucleotide + diphosphate(3-) in the cytosol. Molybdopterin cytidine dinucleotide synthase, encoded by FPCKPFFP_01647.
- hydron + NADH(2-) + Trans-Tetradec-2-enoyl-[acyl-carrier protein] → Myristoyl-ACP (n-C14:0ACP) + NAD(1-) in the cytosol. Enoyl-[acyl-carrier-protein] reductase (NADH) (n-C14:0), encoded by FPCKPFFP_00063.
- KDO(2)-lipid IV(A) with palmitoleoyl + Myristoyl-ACP (n-C14:0ACP) → Acyl carrier protein + Cold adapted KDO(2)-lipid (A) in the cytosol. Endotoxin Synthesis (myristoyl transferase), encoded by FPCKPFFP_00621.
- sn-glycerol 3-phosphate(2-) + Myristoyl-ACP (n-C14:0ACP) → 1-tetradecanoyl-sn-glycerol 3-phosphate + Acyl carrier protein in the cytosol. Glycerol-3-phosphate acyltransferase (C14:0), encoded by FPCKPFFP_04848 and FPCKPFFP_03132.
- 1-tetradecanoyl-sn-glycerol 3-phosphate + Myristoyl-ACP (n-C14:0ACP) → Acyl carrier protein + 1,2-dimyrsitoylphosphatidate(2-) in the cytosol. 1-tetradecanoyl-sn-glycerol 3-phosphate O-acyltransferase (n-C14:0), encoded by FPCKPFFP_02007.
- hydron + Malonyl-[acyl-carrier protein] + Myristoyl-ACP (n-C14:0ACP) → 3-Oxohexadecanoyl-[acyl-carrier protein] + Acyl carrier protein + CO2 in the cytosol. 3-oxoacyl-[acyl-carrier-protein] synthase (n-C16:0), encoded by FPCKPFFP_01111 or FPCKPFFP_04849.
- H2O + Myristoyl-ACP (n-C14:0ACP) → Acyl carrier protein + hydron + tetradecanoate in the cytosol. Fatty-acyl-ACP hydrolase, encoded by FPCKPFFP_04073.
- hydron + NADPH(4-) + Trans-3-cis-9-palmitoleoyl-[acyl-carrier protein] → Cis-hexadec-9-enoyl-[acyl-carrier protein] (n-C16:1) + NADP(3-) in the cytosol. Enoyl-[acyl-carrier-protein] reductase (NADPH) (n-C16:1), encoded by FPCKPFFP_00063.
- sn-glycerol 3-phosphate(2-) + Cis-hexadec-9-enoyl-[acyl-carrier protein] (n-C16:1) → 1-hexadec-9-enoyl-sn-glycerol 3-phosphate + Acyl carrier protein in the cytosol. Glycerol-3-phosphate acyltransferase (C16:1), encoded by FPCKPFFP_04848 and FPCKPFFP_03132.
- 1-hexadec-9-enoyl-sn-glycerol 3-phosphate + Cis-hexadec-9-enoyl-[acyl-carrier protein] (n-C16:1) → Acyl carrier protein + 1,2-dihexadec-9-enoyl-sn-glycerol 3-phosphate in the cytosol. 1-hexadec-7-enoyl-sn-glycerol 3-phosphate O-acyltransferase (n-C16:1), encoded by FPCKPFFP_02007.
- H2O + Cis-hexadec-9-enoyl-[acyl-carrier protein] (n-C16:1) → Acyl carrier protein + hydron + palmitoleate in the cytosol. Fatty-acyl-ACP hydrolase, encoded by FPCKPFFP_04073.
- Dodecanoyl-ACP (n-C12:0ACP) + hydron + Malonyl-[acyl-carrier protein] → 3-Oxotetradecanoyl-[acyl-carrier protein] + Acyl carrier protein + CO2 in the cytosol. 3-oxoacyl-[acyl-carrier-protein] synthase (n-C14:0), encoded by FPCKPFFP_01111 or FPCKPFFP_04849.
- hydron + NADPH(4-) + Trans-Dec-2-enoyl-[acyl-carrier protein] → Decanoyl-ACP (n-C10:0ACP) + NADP(3-) in the cytosol. Enoyl-[acyl-carrier-protein] reductase (NADPH) (n-C10:0), encoded by FPCKPFFP_00063.
- Decanoyl-ACP (n-C10:0ACP) + H2O → Acyl carrier protein + decanoate + hydron in the cytosol. Fatty-acyl-ACP hydrolase, encoded by FPCKPFFP_04073.
- hydron + NADH(2-) + Trans-3-cis-5-dodecenoyl-[acyl-carrier protein] → Cis-dodec-5-enoyl-[acyl-carrier protein] (n-C12:1) + NAD(1-) in the cytosol. Enoyl-[acyl-carrier-protein] reductase (NADH) (n-C12:1), encoded by FPCKPFFP_00063.
- precorrin-2(7-) + NAD(1-) → hydron + NADH(2-) + Sirohydrochlorin in the cytosol. Sirohydrochlorin dehydrogenase (NAD), encoded by FPCKPFFP_02351.
- hydron + Phosphatidylserine (ditetradec-7-enoyl, n-C14:1) → CO2 + Phosphatidylethanolamine (ditetradec-7-enoyl, n-C14:1) in the cytosol. Phosphatidylserine decarboxylase (n-C14:1), encoded by FPCKPFFP_03385.
- hydron + NADH(2-) + Trans-Dec-2-enoyl-[acyl-carrier protein] → Decanoyl-ACP (n-C10:0ACP) + NAD(1-) in the cytosol. Enoyl-[acyl-carrier-protein] reductase (NADH) (n-C10:0), encoded by FPCKPFFP_00063.
- 5-amino-1-(5-phospho-D-ribosyl)imidazole + H2O + NAD(1-) → 4-amino-2-methyl-5-phosphonatooxymethylpyrimidine(2-) + 2 formate + 3 hydron + NADH(2-) in the cytosol. 4-amino-2-methyl-5-phosphomethylpyrimidine synthetase, encoded by FPCKPFFP_03080.
- hydron + NADH(2-) + Trans-Dodec-2-enoyl-[acyl-carrier protein] → Dodecanoyl-ACP (n-C12:0ACP) + NAD(1-) in the cytosol. Enoyl-[acyl-carrier-protein] reductase (NADH) (n-C12:0), encoded by FPCKPFFP_00063.
- Dodecanoyl-ACP (n-C12:0ACP) + sn-glycerol 3-phosphate(2-) → 1-lauroyl-sn-glycerol 3-phosphate(2-) + Acyl carrier protein in the cytosol. Glycerol-3-phosphate acyltransferase (C12:0), encoded by FPCKPFFP_04848 and FPCKPFFP_03132.
- Dodecanoyl-ACP (n-C12:0ACP) + H2O → Acyl carrier protein + dodecanoate + hydron in the cytosol. Fatty-acyl-ACP hydrolase, encoded by FPCKPFFP_04073.
- 2-Acyl-sn-glycero-3-phosphoethanolamine (n-C12:0) + ATP(4-) + dodecanoate → adenosine 5'-monophosphate(2-) + Phosphatidylethanolamine (didodecanoyl, n-C12:0) + diphosphate(3-) in the cytosol. 2-acyl-glycerophospho-ethanolamine acyltransferase (n-C12:0), encoded by FPCKPFFP_01600.
- 2-Acyl-sn-glycero-3-phosphoglycerol (n-C12:0) + ATP(4-) + dodecanoate → adenosine 5'-monophosphate(2-) + Phosphatidylglycerol (didodecanoyl, n-C12:0) + diphosphate(3-) in the cytosol. 2-acyl-glycerophospho-glycerol acyltransferase (n-C12:0), encoded by FPCKPFFP_01600.
- hydron + NADH(2-) + Trans-Hexadec-2-enoyl-[acyl-carrier protein] → NAD(1-) + Palmitoyl-ACP (n-C16:0ACP) in the cytosol. Enoyl-[acyl-carrier-protein] reductase (NADH) (n-C16:0), encoded by FPCKPFFP_00063.
- H2O + Palmitoyl-ACP (n-C16:0ACP) → Acyl carrier protein + hydron + hexadecanoate in the cytosol. Fatty-acyl-ACP hydrolase, encoded by FPCKPFFP_04073.
- hydron + NADPH(4-) + Trans-Tetradec-2-enoyl-[acyl-carrier protein] → Myristoyl-ACP (n-C14:0ACP) + NADP(3-) in the cytosol. Enoyl-[acyl-carrier-protein] reductase (NADPH) (n-C14:0), encoded by FPCKPFFP_00063.
- hydron + Myristoyl-ACP (n-C14:0ACP) + phosphate → Acyl carrier protein + Tetradecanoyl-phosphate (n-C14:0) in the cytosol. Acyl-(acyl carrier protein):phosphate acyltransferase (C14:0), encoded by FPCKPFFP_04848 and FPCKPFFP_04844.
- sn-glycerol 3-phosphate(2-) + Tetradecanoyl-phosphate (n-C14:0) → 1-tetradecanoyl-sn-glycerol 3-phosphate + hydron + phosphate in the cytosol. Acyl-phosphate:glycerol-3-phosphate acyltransferase (C14:0), encoded by FPCKPFFP_02056.
- hydron + Phosphatidylserine (didodecanoyl, n-C12:0) → CO2 + Phosphatidylethanolamine (didodecanoyl, n-C12:0) in the cytosol. Phosphatidylserine decarboxylase (n-C12:0), encoded by FPCKPFFP_03385.
- But-2-enoyl-[acyl-carrier protein] + hydron + NADH(2-) → Butyryl-ACP (n-C4:0ACP) + NAD(1-) in the cytosol. Enoyl-[acyl-carrier-protein] reductase (NADH) (n-C4:0), encoded by FPCKPFFP_00063.
- glyceraldehyde 3-phosphate(2-) + NAD(1-) + phosphate ⇌ 3-phosphonato-D-glyceroyl phosphate(4-) + hydron + NADH(2-) in the cytosol. glyceraldehyde-3-phosphate dehydrogenase, encoded by FPCKPFFP_00148.
- hydron + Phosphatidylserine (dioctadec-11-enoyl, n-C18:1) → CO2 + Phosphatidylethanolamine (dioctadec-11-enoyl, n-C18:1) in the cytosol. Phosphatidylserine decarboxylase (n-C18:1), encoded by FPCKPFFP_03385.
- 2 (S)-S-adenosyl-L-methionine + Phosphatidylethanolamine (dioctadec-11-enoyl, n-C18:1) → 2 S-adenosyl-L-homocysteine zwitterion + Cyclopropane phosphatidylethanolamine (dioctadec-11,12-cyclo-anoyl, n-C18:0 cyclo) + 2 hydron in the cytosol. Cyclopropane fatty acid synthase (Phosphatidylethanolamine, n-C18:0), encoded by FPCKPFFP_00437.
- hydron + NADH(2-) + Trans-Hex-2-enoyl-[acyl-carrier protein] → Hexanoyl-ACP (n-C6:0ACP) + NAD(1-) in the cytosol. Enoyl-[acyl-carrier-protein] reductase (NADH) (n-C6:0), encoded by FPCKPFFP_00063.
- 2-dehydro-3-deoxy-D-gluconate + NAD(1-) → Ecoli_panGEMs__C04349 + hydron + NADH(2-) in the cytosol. 2-dehydro-3-deoxy-D-gluconate:NAD+ 5-oxidoreductase, encoded by FPCKPFFP_03436.
- hydron + NADH(2-) + Trans-Oct-2-enoyl-[acyl-carrier protein] → NAD(1-) + Octanoyl-ACP (n-C8:0ACP) in the cytosol. Enoyl-[acyl-carrier-protein] reductase (NADH) (n-C8:0), encoded by FPCKPFFP_00063.
- hydron + Octanoyl-ACP (n-C8:0ACP) → Acyl carrier protein + Octanoate (protein bound) in the cytosol. Lipoyl(octanoyl) transferase, encoded by FPCKPFFP_04327.
- hydron + NADH(2-) + 4-oxobutanoate ⇌ Gamma-hydroxybutyrate + NAD(1-) in the cytosol. Gamma-hydroxybutyrate dehydrogenase (NADH), encoded by GAP.
- hydrogen peroxide + hydron + NADH(2-) → 2 H2O + NAD(1-) in the cytosol. NADH peroxidase (EC 1.11.1.1), encoded by FPCKPFFP_04305 and FPCKPFFP_04304.
- coenzyme A(4-) + 2 Flavodoxin semi oxidized + pyruvate ⇌ acetyl-CoA(4-) + CO2 + 2 Flavodoxin reduced + hydron in the cytosol. Pyruvate synthase, encoded by (FPCKPFFP_00126 and FPCKPFFP_04371) or (FPCKPFFP_00126 and FPCKPFFP_01665).
- 2-C-methyl-D-erythritol 2,4-cyclic diphosphate(2-) + 2 Flavodoxin reduced + hydron → 2 Flavodoxin semi oxidized + (2E)-4-hydroxy-3-methylbut-2-enyl diphosphate(3-) + H2O in the cytosol. 2C-methyl-D-erythritol 2,4 cyclodiphosphate dehydratase, encoded by (FPCKPFFP_01276 and FPCKPFFP_01665) or (FPCKPFFP_01276 and FPCKPFFP_04371).
- 2 Flavodoxin semi oxidized + NADPH(4-) → 2 Flavodoxin reduced + hydron + NADP(3-) in the cytosol. Flavodoxin reductase (NADPH), encoded by (FPCKPFFP_03004 and FPCKPFFP_01665) or (FPCKPFFP_03004 and FPCKPFFP_04371).
- ATP(4-) + 2 Flavodoxin reduced + 2 hydron → dATP(4-) + 2 Flavodoxin semi oxidized + H2O in the cytosol. Ribonucleoside-triphosphate reductase (ATP) (flavodoxin), encoded by (FPCKPFFP_03004 and FPCKPFFP_04371 and FPCKPFFP_03468 and FPCKPFFP_03467) or (FPCKPFFP_03004 and FPCKPFFP_01665 and FPCKPFFP_03468 and FPCKPFFP_03467) or (FPCKPFFP_04371 and FPCKPFFP_03468) or (FPCKPFFP_01665 and FPCKPFFP_03468).
- 2 Flavodoxin reduced + GTP(4-) + 2 hydron → dGTP(4-) + 2 Flavodoxin semi oxidized + H2O in the cytosol. Ribonucleoside-triphosphate reductase (GTP) (flavodoxin), encoded by (FPCKPFFP_03004 and FPCKPFFP_01665 and FPCKPFFP_03468 and FPCKPFFP_03467) or (FPCKPFFP_01665 and FPCKPFFP_03468) or (FPCKPFFP_03004 and FPCKPFFP_04371 and FPCKPFFP_03468 and FPCKPFFP_03467) or (FPCKPFFP_04371 and FPCKPFFP_03468).
- CTP(4-) + 2 Flavodoxin reduced + 2 hydron → dCTP(4-) + 2 Flavodoxin semi oxidized + H2O in the cytosol. Ribonucleoside-triphosphate reductase (CTP) (flavodoxin), encoded by (FPCKPFFP_03004 and FPCKPFFP_04371 and FPCKPFFP_03468 and FPCKPFFP_03467) or (FPCKPFFP_03004 and FPCKPFFP_01665 and FPCKPFFP_03468 and FPCKPFFP_03467) or (FPCKPFFP_01665 and FPCKPFFP_03468) or (FPCKPFFP_04371 and FPCKPFFP_03468).
- 2 Flavodoxin reduced + 2 hydron + UTP(4-) → dUTP(4-) + 2 Flavodoxin semi oxidized + H2O in the cytosol. Ribonucleoside-triphosphate reductase (UTP) (flavodoxin), encoded by (FPCKPFFP_03004 and FPCKPFFP_04371 and FPCKPFFP_03468 and FPCKPFFP_03467) or (FPCKPFFP_03004 and FPCKPFFP_01665 and FPCKPFFP_03468 and FPCKPFFP_03467) or (FPCKPFFP_04371 and FPCKPFFP_03468) or (FPCKPFFP_01665 and FPCKPFFP_03468).
- hydron + Malonyl-[acyl-carrier protein] + malonyl-CoA methyl ester(4-) → CO2 + coenzyme A(4-) + 3-Oxo-glutaryl-[acyl-carrier protein] methyl ester in the cytosol. 3-Oxo-glutaryl-[ACP] methyl ester synthase, encoded by FPCKPFFP_04845.
- hydron + NADPH(4-) + 3-Oxo-glutaryl-[acyl-carrier protein] methyl ester → 3-Hydroxyglutaryl-[acyl-carrier protein] methyl ester + NADP(3-) in the cytosol. 3-Oxo-glutaryl-[ACP] methyl ester reductase, encoded by FPCKPFFP_04847.
- 3-Hydroxyglutaryl-[acyl-carrier protein] methyl ester → Enoylglutaryl-[acyl-carrier protein] methyl ester + H2O in the cytosol. 3-Oxo-glutaryl-[ACP] methyl ester dehydratase, encoded by FPCKPFFP_03804.
- Enoylglutaryl-[acyl-carrier protein] methyl ester + hydron + NADPH(4-) → Glutaryl-[acyl-carrier protein] methyl ester + NADP(3-) in the cytosol. Enoylglutaryl-[ACP] methyl ester reductase, encoded by FPCKPFFP_00063.
- Glutaryl-[acyl-carrier protein] methyl ester + hydron + Malonyl-[acyl-carrier protein] → Acyl carrier protein + CO2 + 3-Oxo-pimeloyl-[acyl-carrier protein] methyl ester in the cytosol. 3-Oxo-pimeloyl-[ACP] methyl ester synthase, encoded by FPCKPFFP_01111.
- hydron + NADPH(4-) + 3-Oxo-pimeloyl-[acyl-carrier protein] methyl ester → 3-Hydroxypimeloyl-[acyl-carrier protein] methyl ester + NADP(3-) in the cytosol. 3-Oxo-pimeloyl-[ACP] methyl ester reductase, encoded by FPCKPFFP_04847.
- 3-Hydroxypimeloyl-[acyl-carrier protein] methyl ester → Enoylpimeloyl-[acyl-carrier protein] methyl ester + H2O in the cytosol. 3-Oxo-pimeloyl-[ACP] methyl ester dehydratase, encoded by FPCKPFFP_03804.
- Enoylpimeloyl-[acyl-carrier protein] methyl ester + hydron + NADPH(4-) → NADP(3-) + Pimeloyl-[acyl-carrier protein] methyl ester in the cytosol. Enoylpimeloyl-[ACP] methyl ester reductase, encoded by FPCKPFFP_00063.
- H2O + Pimeloyl-[acyl-carrier protein] methyl ester → methanol + Pimeloyl-[acyl-carrier protein] in the cytosol. Pimeloyl-[ACP] methyl ester esterase, encoded by FPCKPFFP_02392.
- L-alanine + Pimeloyl-[acyl-carrier protein] → (8S)-8-amino-7-oxononanoic acid zwitterion + Acyl carrier protein + CO2 in the cytosol. 8-amino-7-oxononanoate synthase, encoded by FPCKPFFP_04475.
- coenzyme A(4-) + 3-hydroxy-5-phosphonooxypentane-2,4-dione → acetyl-CoA(4-) + glycerone phosphate(2-) in the cytosol. 3-hydroxy-2,4-pentadione 5-phosphate thiolase, encoded by FPCKPFFP_00243.
- acetyl-CoA(4-) + DTDP-4-amino-4,6-dideoxy-D-galactose → coenzyme A(4-) + DTDP-4-acetamido-4,6-dideoxy-D-galactose + hydron in the cytosol. DTDP-4-amino-4,6-dideoxy-D-glucose acetyltransferase, encoded by FPCKPFFP_02790.
- DTDP-4-acetamido-4,6-dideoxy-D-galactose + beta-D-ManNAcA-(1->4)-alpha-D-GlcNAc-1-diphospho-ditrans,polycis-undecaprenol(3-) → dTDP(3-) + hydron + alpha-D-FucNAc4-(1->4)-beta-D-ManNAcA-(1->4)-D-GlcNAc-undecaprenyl diphosphate(3-) in the cytosol. DTDP-N-4-acetamido-4,6-dideoxy-D-galactose transferase, encoded by FPCKPFFP_02793.
- hydron + phosphate + Cis-tetradec-7-enoyl-[acyl-carrier protein] (n-C14:1) → Acyl carrier protein + Tetradecanoyl-phosphate (n-C14:1) in the cytosol. Acyl-(acyl carrier protein):phosphate acyltransferase (C14:1), encoded by FPCKPFFP_04848 and FPCKPFFP_04844.
- sn-glycerol 3-phosphate(2-) + Tetradecanoyl-phosphate (n-C14:1) → 1-tetradec-7-enoyl-sn-glycerol 3-phosphate + hydron + phosphate in the cytosol. Acyl-phosphate:glycerol-3-phosphate acyltransferase (C14:1), encoded by FPCKPFFP_02056.
- hydron + Cis-hexadec-9-enoyl-[acyl-carrier protein] (n-C16:1) + phosphate → Acyl carrier protein + Hexadecanoyl-phosphate (n-C16:1) in the cytosol. Acyl-(acyl carrier protein):phosphate acyltransferase (C16:1), encoded by FPCKPFFP_04848 and FPCKPFFP_04844.
- sn-glycerol 3-phosphate(2-) + Hexadecanoyl-phosphate (n-C16:1) → 1-hexadec-9-enoyl-sn-glycerol 3-phosphate + hydron + phosphate in the cytosol. Acyl-phosphate:glycerol-3-phosphate acyltransferase (C16:1), encoded by FPCKPFFP_02056.
- FADH2(2-) + 2 hydron + IscU with two bound [2Fe-2S] clusters → FAD + IscU with bound [4Fe-4S] cluster in the cytosol. ISC [4Fe-4S] Reduction, encoded by FPCKPFFP_01290.
- 4 hydron + IscU with bound [4Fe-4S] cluster → tetra-mu3-sulfido-tetrairon(2+) + IscU scaffold protein in the cytosol. ISC [4Fe-4S] Transfer, encoded by FPCKPFFP_01290 and FPCKPFFP_01289.
- 2 tetra-mu3-sulfido-tetrairon(2+) + hydrogen peroxide + 2 hydron → 2 [3Fe-4S] damaged iron-sulfur cluster + 2 iron(3+) + 2 H2O in the cytosol. Iron-sulfur cluster damage (peroxide, spontaneous), spontaneous (no gene).
- [3Fe-4S] damaged iron-sulfur cluster + iron(2+) → tetra-mu3-sulfido-tetrairon(2+) in the cytosol. Iron-sulfur cluster repair, encoded by FPCKPFFP_03443.
- 2 tetra-mu3-sulfido-tetrairon(2+) + 2 hydron + 2 nitric oxide → 2 [3Fe-4S] damaged iron-sulfur cluster + 2 iron(3+) + H2O + dinitrogen oxide in the cytosol. Iron-sulfur cluster damage (nitrous oxide, spontaneous), spontaneous (no gene).
- [2Fe-1S] desulfurated iron-sulfur cluster + IscS with bound sulfur + IscU scaffold protein → 4 hydron + IscS sulfur acceptor protein + IscU with bound [2Fe-2S] cluster in the cytosol. ISC [2Fe-2S] regeneration, encoded by FPCKPFFP_01290 and FPCKPFFP_01291.
- 4 hydron + IscU with bound [2Fe-2S] cluster → di-mu-sulfido-diiron(2+) + IscU scaffold protein in the cytosol. ISC [2Fe-2S] Transfer, encoded by FPCKPFFP_01290 and FPCKPFFP_01289.
- FADH2(2-) + 2 iron(2+) + 2 IscS with bound sulfur + IscU with bound [2Fe-2S] cluster → FAD + 6 hydron + 2 IscS sulfur acceptor protein + IscU with two bound [2Fe-2S] clusters in the cytosol. ISC [2Fe-2S] Synthesis II, encoded by FPCKPFFP_01291 and FPCKPFFP_01290.
- (6S)-5-formyltetrahydrofolate(2-) + hydron → H2O + (6R)-5,10-methenyltetrahydrofolate in the cytosol. Aminomethyltransferase, encoded by FPCKPFFP_01680.
- Dodecanoyl-ACP (n-C12:0ACP) + hydron + phosphate → Acyl carrier protein + Dodecanoly-phosphate (n-C12:0) in the cytosol. Acyl-(acyl carrier protein):phosphate acyltransferase (C12:0), encoded by FPCKPFFP_04848 and FPCKPFFP_04844.
- Dodecanoly-phosphate (n-C12:0) + sn-glycerol 3-phosphate(2-) → 1-lauroyl-sn-glycerol 3-phosphate(2-) + hydron + phosphate in the cytosol. Acyl-phosphate:glycerol-3-phosphate acyltransferase (C12:0), encoded by FPCKPFFP_02056.
- hydron + Palmitoyl-ACP (n-C16:0ACP) + phosphate → Acyl carrier protein + Hexadecanoyl-phosphate (n-C16:0) in the cytosol. Acyl-(acyl carrier protein):phosphate acyltransferase (C16:0), encoded by FPCKPFFP_04848 and FPCKPFFP_04844.
- H2O + Hexadecanoyl-phosphate (n-C16:0) → 2 hydron + hexadecanoate + phosphate in the cytosol. Acylphosphatase (C16:0), encoded by FPCKPFFP_04661.
- 6,7-Dihydropteridine + 3 hydron + NADPH(4-) → NADP(3-) + 5,6,7,8-tetrahydropteridine in the cytosol. Dihydropteridine reductase, encoded by FPCKPFFP_04273.
- 6,7-Dihydropteridine + 3 hydron + NADH(2-) → NAD(1-) + 5,6,7,8-tetrahydropteridine in the cytosol. Dihydropteridine reductase (NADH), encoded by FPCKPFFP_04273.
- ATP(4-) + dehydroglycinate + 1-deoxy-D-xylulose 5-phosphate(2-) + hydron + IscS with bound sulfur + NADPH(4-) → 4-methyl-5-(2-phosphonatooxyethyl)thiazole(2-) + adenosine 5'-monophosphate(2-) + CO2 + 2 H2O + IscS sulfur acceptor protein + NADP(3-) + diphosphate(3-) in the cytosol. Thiazole phosphate synthesis, encoded by FPCKPFFP_04092 and FPCKPFFP_03075 and FPCKPFFP_01291 and FPCKPFFP_03078 and FPCKPFFP_03077.
- ATP(4-) + hydron + octanoate → adenosine 5'-monophosphate(2-) + Octanoate (protein bound) + diphosphate(3-) in the cytosol. Octanoate non-lipoylated apo domain ligase, encoded by FPCKPFFP_03615.
- ATP(4-) + hydron + Ecoli_panGEMs__h2co3 + L-threonine zwitterion → Ecoli_panGEMs__C20641 + H2O + diphosphate(3-) in the cytosol. ATP:L-threonyl,HCO3- adenylyltransferase, encoded by FPCKPFFP_02263.
- Ecoli_panGEMs__C17324 + Ecoli_panGEMs__C20641 → Ecoli_panGEMs__C20751 + adenosine 5'-monophosphate(2-) in the cytosol. L-threonylcarbamoyladenylate:adenine37 in tRNA N6-L-threonylcarbamoyltransferase, encoded by FPCKPFFP_02061.
- 2-Acyl-sn-glycero-3-phosphoglycerol (n-C16:0) + ATP(4-) + hexadecanoate → adenosine 5'-monophosphate(2-) + Phosphatidylglycerol (dihexadecanoyl, n-C16:0) + diphosphate(3-) in the cytosol. 2-acyl-glycerophospho-glycerol acyltransferase (n-C16:0), encoded by FPCKPFFP_01600.
- 2-Acyl-sn-glycero-3-phosphoglycerol (n-C16:0) + Phosphatidylglycerol (dihexadecanoyl, n-C16:0) → Acyl phosphatidylglycerol (n-C16:0) + sn-glycero-3-phosphoglycerol(1-) in the cytosol. Lysophospholipase L2 (acyltransferase, 2-acyl-glycerophosphoglycerol, n-C16:0), encoded by FPCKPFFP_02828.
- 2-hexadecanoyl-sn-glycero-3-phosphoethanolamine zwitterion + Phosphatidylglycerol (dihexadecanoyl, n-C16:0) → Acyl phosphatidylglycerol (n-C16:0) + glycerophosphatidylethanolamine in the cytosol. Lysophospholipase L2 (acyltransferase, 2-acyl-glycerophosphoethanolamine, n-C16:0), encoded by FPCKPFFP_02828.
- sn-glycerol 3-phosphate(2-) + Hexadecanoyl-phosphate (n-C16:0) → 1-palmitoyl-sn-glycerol 3-phosphate(2-) + hydron + phosphate in the cytosol. Acyl-phosphate:glycerol-3-phosphate acyltransferase (C16:0), encoded by FPCKPFFP_02056.
- Dodecanoly-phosphate (n-C12:0) + H2O → dodecanoate + 2 hydron + phosphate in the cytosol. Acylphosphatase (C12:0), encoded by FPCKPFFP_04661.
- H2O + Hexadecanoyl-phosphate (n-C16:1) → 2 hydron + palmitoleate + phosphate in the cytosol. Acylphosphatase (C16:1), encoded by FPCKPFFP_04661.
- 2-Acyl-sn-glycero-3-phosphoethanolamine (n-C16:1) + ATP(4-) + palmitoleate → adenosine 5'-monophosphate(2-) + Phosphatidylethanolamine (dihexadec-9enoyl, n-C16:1) + diphosphate(3-) in the cytosol. 2-acyl-glycerophospho-ethanolamine acyltransferase (n-C16:1), encoded by FPCKPFFP_01600.
- 2-Acyl-sn-glycero-3-phosphoglycerol (n-C16:1) + ATP(4-) + palmitoleate → adenosine 5'-monophosphate(2-) + Phosphatidylglycerol (dihexadec-9-enoyl, n-C16:1) + diphosphate(3-) in the cytosol. 2-acyl-glycerophospho-glycerol acyltransferase (n-C16:1), encoded by FPCKPFFP_01600.
- 2-Acyl-sn-glycero-3-phosphoglycerol (n-C16:1) + Phosphatidylglycerol (dihexadec-9-enoyl, n-C16:1) → Acyl phosphatidylglycerol (n-C16:1) + sn-glycero-3-phosphoglycerol(1-) in the cytosol. Lysophospholipase L2 (acyltransferase, 2-acyl-glycerophosphoglycerol, n-C16:1), encoded by FPCKPFFP_02828.
- 2 (S)-S-adenosyl-L-methionine + Phosphatidylglycerol (dihexadec-9-enoyl, n-C16:1) → 2 S-adenosyl-L-homocysteine zwitterion + Cyclopropane phosphatidylglycerol (dihexadec-9,10-cyclo-anoyl, n-C16:0 cyclo) + 2 hydron in the cytosol. Cyclopropane fatty acid synthase (Phosphatidylglycerol, n-C16:0), encoded by FPCKPFFP_00437.
- 2-Acyl-sn-glycero-3-phosphoethanolamine (n-C16:1) + Phosphatidylglycerol (dihexadec-9-enoyl, n-C16:1) → Acyl phosphatidylglycerol (n-C16:1) + glycerophosphatidylethanolamine in the cytosol. Lysophospholipase L2 (acyltransferase, 2-acyl-glycerophosphoethanolamine, n-C16:1), encoded by FPCKPFFP_02828.
- H2O + Tetradecanoyl-phosphate (n-C14:1) → 2 hydron + phosphate + myristoleate in the cytosol. Acylphosphatase (C14:1), encoded by FPCKPFFP_04661.
- 2-Acyl-sn-glycero-3-phosphoethanolamine (n-C14:1) + ATP(4-) + myristoleate → adenosine 5'-monophosphate(2-) + Phosphatidylethanolamine (ditetradec-7-enoyl, n-C14:1) + diphosphate(3-) in the cytosol. 2-acyl-glycerophospho-ethanolamine acyltransferase (n-C14:1), encoded by FPCKPFFP_01600.
- 2-Acyl-sn-glycero-3-phosphoglycerol (n-C14:1) + ATP(4-) + myristoleate → adenosine 5'-monophosphate(2-) + Phosphatidylglycerol (ditetradec-7-enoyl, n-C14:1) + diphosphate(3-) in the cytosol. 2-acyl-glycerophospho-glycerol acyltransferase (n-C14:1), encoded by FPCKPFFP_01600.
- 2-Acyl-sn-glycero-3-phosphoglycerol (n-C14:1) + Phosphatidylglycerol (ditetradec-7-enoyl, n-C14:1) → Acyl phosphatidylglycerol (n-C14:1) + sn-glycero-3-phosphoglycerol(1-) in the cytosol. Lysophospholipase L2 (acyltransferase, 2-acyl-glycerophosphoglycerol, n-C14:1), encoded by FPCKPFFP_02828.
- 2-Acyl-sn-glycero-3-phosphoethanolamine (n-C14:1) + Phosphatidylglycerol (ditetradec-7-enoyl, n-C14:1) → Acyl phosphatidylglycerol (n-C14:1) + glycerophosphatidylethanolamine in the cytosol. Lysophospholipase L2 (acyltransferase, 2-acyl-glycerophosphoethanolamine, n-C14:1), encoded by FPCKPFFP_02828.
- acetyl-CoA(4-) + L-phenylalanine zwitterion → Ecoli_panGEMs__C03519 + coenzyme A(4-) in the cytosol. acetyl-CoA:L-phenylalanine N-acetyltransferase, encoded by FPCKPFFP_02428.